One subsystem of Sphingobium_AP49_pacbio.gbk_genome_proteins_newids (pranjan77/syncom_tests), a genome-scale metabolic model of an organism or community that the file does not name: 26 reactions and 6 genes.
The model file names no subsystems; reactions are grouped by the subsystem or pathway that their identifiers have in BiGG, VMH, KEGG or MetaCyc, so a group may be only a fragment of its pathway.

- AMP + ATP <-> 2 ADP in the cytosol. Adenylate kinase (EC 2.7.4.3), encoded by Sphingobium_AP49_pacbio_PROKKA_00651.
- AMP + GTP <-> ADP + GDP in the cytosol. Adentylate kinase (GTP) (EC 2.7.4.10, 2.7.4.4), encoded by Sphingobium_AP49_pacbio_PROKKA_00651.
- AMP + ITP <-> ADP + IDP in the cytosol. Adentylate kinase (ITP), encoded by Sphingobium_AP49_pacbio_PROKKA_00651.
- ATP + CMP <-> ADP + CDP in the cytosol. Cytidylate kinase (CMP) (EC 2.7.4.14, 2.7.4.25), encoded by Sphingobium_AP49_pacbio_PROKKA_01997.
- ATP + CDP <-> ADP + CTP in the cytosol. Nucleoside-diphosphate kinase (ATP:CDP) (EC 2.7.4.6), encoded by Sphingobium_AP49_pacbio_PROKKA_01182.
- ATP + DCMP <-> ADP + DCDP in the cytosol. Cytidylate kinase (dCMP) (EC 2.7.4.13, 2.7.4.14, 2.7.4.25), encoded by Sphingobium_AP49_pacbio_PROKKA_01997.
- ATP + DCDP <-> ADP + DCTP in the cytosol. Nucleoside-diphosphate kinase (ATP:dCDP) (EC 2.7.4.6), encoded by Sphingobium_AP49_pacbio_PROKKA_01182.
- ATP + DAMP <-> ADP + DADP in the cytosol. Deoxyadenylate kinase (EC 2.7.4.11, 2.7.4.13, 2.7.4.3), encoded by Sphingobium_AP49_pacbio_PROKKA_00651.
- ATP + DADP <-> ADP + DATP in the cytosol. Nucleoside-diphosphate kinase (ATP:dADP) (EC 2.7.4.6), encoded by Sphingobium_AP49_pacbio_PROKKA_01182.
- ATP + DTMP <-> ADP + DTDP in the cytosol. DTMP kinase (EC 2.7.4.12, 2.7.4.13, 2.7.4.9), encoded by Sphingobium_AP49_pacbio_PROKKA_02308.
- ATP + DTDP <-> ADP + DTTP in the cytosol. Nucleoside-diphosphate kinase (ATP:dTDP) (EC 2.7.4.6), encoded by Sphingobium_AP49_pacbio_PROKKA_01182.
- 5,6-dihydrouracil + Nicotinamide adenine dinucleotide <-> H+ + Nicotinamide adenine dinucleotide - reduced + Uracil in the cytosol. Dihydrouracil dehydrogenase (NAD) (EC 1.3.1.1), no gene assigned.
- Phosphate + Uridine <-> Alpha-D-Ribose 1-phosphate + Uracil in the cytosol. Pyrimidine-nucleoside phosphorylase (uracil) (EC 2.4.2.2, 2.4.2.3), no gene assigned.
- Adenosine + Phosphate <-> Adenine + Alpha-D-Ribose 1-phosphate in the cytosol. Purine-nucleoside phosphorylase (Adenosine) (EC 2.4.2.1), no gene assigned.
- Deoxyadenosine + Phosphate <-> 2-Deoxy-D-ribose 1-phosphate + Adenine in the cytosol. Purine-nucleoside phosphorylase (Deoxyadenosine) (EC 2.4.2.1), no gene assigned.
- Deoxyguanosine + Phosphate <-> 2-Deoxy-D-ribose 1-phosphate + Guanine in the cytosol. Purine-nucleoside phosphorylase (Deoxyguanosine) (EC 2.4.2.1, 2.4.2.4), no gene assigned.
- Deoxyinosine + Phosphate <-> 2-Deoxy-D-ribose 1-phosphate + Hypoxanthine in the cytosol. Purine-nucleoside phosphorylase (Deoxyinosine) (EC 2.4.2.1, 2.4.2.4), no gene assigned.
- Inosine + Phosphate <-> Hypoxanthine + Alpha-D-Ribose 1-phosphate in the cytosol. Purine-nucleoside phosphorylase (Inosine) (EC 2.4.2.1, 2.4.2.15), no gene assigned.
- Guanosine + Phosphate <-> Guanine + Alpha-D-Ribose 1-phosphate in the cytosol. Purine-nucleoside phosphorylase (Guanosine) (EC 2.4.2.1, 2.4.2.15), no gene assigned.
- Phosphate + Xanthosine <-> Alpha-D-Ribose 1-phosphate + Xanthine in the cytosol. Purine-nucleoside phosphorylase (Xanthosine) (EC 2.4.2.-, 2.4.2.1), no gene assigned.
- ATP + GMP <-> ADP + GDP in the cytosol. Guanylate kinase (GMP:ATP) (EC 2.7.4.8), encoded by Sphingobium_AP49_pacbio_PROKKA_03823.
- ATP + UDP <-> ADP + UTP in the cytosol. Nucleoside-diphosphate kinase (ATP:UDP) (EC 2.7.4.6), encoded by Sphingobium_AP49_pacbio_PROKKA_01182.
- ATP + DGDP <-> ADP + DGTP in the cytosol. Nucleoside-diphosphate kinase (ATP:dGDP) (EC 2.7.4.6), encoded by Sphingobium_AP49_pacbio_PROKKA_01182.
- ATP + DUDP <-> ADP + DUTP in the cytosol. Nucleoside-diphosphate kinase (ATP:dUDP) (EC 2.7.4.6), encoded by Sphingobium_AP49_pacbio_PROKKA_01182.
- H+ + Phosphoenolpyruvate + UDP -> Pyruvate + UTP in the cytosol. Pyruvate kinase(2) (EC 2.7.1.40), no gene assigned.
- ATP + UMP <-> ADP + UDP in the cytosol. UMP kinase (EC 2.7.4.14, 2.7.4.22, 2.7.4.4), encoded by Sphingobium_AP49_pacbio_PROKKA_01363 or Sphingobium_AP49_pacbio_PROKKA_01997.

Subsystem: Nucleotide Salvage Pathway